Vitamin B6 metabolism in Clostridiales bacterium 1 7 47FAA  & VE202-28 (metagenomic species pangenome msp_0772)
Subsystem of Gut microbiome atlas model msp_0772, a genome-scale metabolic model of Clostridiales bacterium 1 7 47FAA  & VE202-28 (metagenomic species pangenome msp_0772). It holds 5 reactions.
The model file names no subsystems; reactions are grouped by the subsystem or pathway that their identifiers have in BiGG, VMH, KEGG or MetaCyc, so a group may be only a fragment of its pathway.

- ATP + Pyridoxal => ADP + Pyridoxal phosphate in the cytosol. ATP:pyridoxal 5'-phosphotransferase (EC 2.7.1.35), no gene assigned.
- NAD + 4-Phosphoerythronate <=> NADH + H+ + 2-Oxo-3-hydroxy-4-phosphobutanoate in the cytosol. 4-phospho-D-erythronate:NAD+ 2-oxidoreductase (EC 1.1.1.290), no gene assigned.
- H2O + 4-(Phosphonooxy)-threonine => Phosphate + H+ + 4-Hydroxy-L-threonine in the cytosol. O-Phospho-4-hydroxy-L-threonine phospho-lyase (adding water) (EC 4.2.3.1), no gene assigned.
- NAD + 4-(Phosphonooxy)-threonine <=> NADH + H+ + 2-Amino-3-oxo-4-phosphonooxybutyrate in the cytosol. NAD-dependent threonine 4-phosphate dehydrogenase (EC 1.1.1.262), no gene assigned.
- H+ + 2-Amino-3-oxo-4-phosphonooxybutyrate => CO2 + 3-Amino-2-oxopropyl phosphate in the cytosol. rxn05116, no gene assigned.